A KEGG organism pathway
Organism: Staphylococcus aureus subsp. aureus N315 (MRSA/VSSA) (Prokaryotes > Bacteria > Bacilli > Staphylococcus)
The steps and any description are KEGG's general ones. This genome's genes are matched to them by orthology.

Interactions and regulation (reference wiring, genes placed by orthology):
ptsI activates ptsH by phosphorylation.
ptsH activates SA1255 [crr], ptaA, the complex of ORFID:SA0233 + SA1255 [crr], ORFID:SA0186/scrA, the complex of treP + SA1255 [crr], the complex of lacE + lacF, mtlA/mtlF, the complex of ORFID:SA0237 + gatC + ORFID:SA0236, the complex of ORFID:SA0318 + ORFID:SA0320 + SA0319 [ulaB], glcA/ptsG and ORFID:SA2434 by phosphorylation.
SA1255 [crr] is linked to D-Glucose 6-phosphate (relation type not given).
glcA/ptsG is linked to D-Glucose 6-phosphate (relation type not given).
ptaA is linked to N-Acetyl-D-glucosamine 6-phosphate (relation type not given).
The complex of ORFID:SA0233 + SA1255 [crr] is linked to Maltose 6'-phosphate/D-Glucose 6-phosphate (relation type not given).
ORFID:SA0186/scrA is linked to Sucrose 6-phosphate (relation type not given).
SA1255 [crr] is linked to Arbutin 6-phosphate/Salicin 6-phosphate/6-Phospho-beta-D-glucosyl-(1,4)-D-glucose (relation type not given).
SA1255 [crr] is linked to N-Acetylmuramic acid 6-phosphate (relation type not given).
The complex of treP + SA1255 [crr] is linked to alpha,alpha'-Trehalose 6-phosphate (relation type not given).
The complex of ORFID:SA0237 + gatC + ORFID:SA0236 is linked to Galactitol 1-phosphate (relation type not given).
ORFID:SA2434 activates D-Mannose 6-phosphate by phosphorylation.
mtlA/mtlF is linked to D-Mannitol 1-phosphate (relation type not given).
The complex of lacE + lacF is linked to Lactose 6'-phosphate (relation type not given).
The complex of ORFID:SA0318 + ORFID:SA0320 + SA0319 [ulaB] is linked to L-Ascorbate 6-phosphate (relation type not given).
ptsH activates fruA by phosphorylation.
D-Glucose is linked to SA1255 [crr] (relation type not given).
fruB is linked to beta-D-Fructose 1,6-bisphosphate (relation type not given).
N-Acetyl-D-glucosamine is linked to ptaA (relation type not given).
Maltose/D-Glucose is linked to the complex of ORFID:SA0233 + SA1255 [crr] (relation type not given).
D-Glucose/D-Glucoside is linked to glcA/ptsG (relation type not given).
Sucrose is linked to ORFID:SA0186/scrA (relation type not given).
Arbutin/Salicin/Cellobiose is linked to SA1255 [crr] (relation type not given).
alpha,alpha-Trehalose is linked to the complex of treP + SA1255 [crr] (relation type not given).
N-Acetylmuramate is linked to SA1255 [crr] (relation type not given).
Galactitol is linked to the complex of ORFID:SA0237 + gatC + ORFID:SA0236 (relation type not given).
Lactose is linked to the complex of lacE + lacF (relation type not given).
Mannitol is linked to mtlA/mtlF (relation type not given).
D-Mannose activates ORFID:SA2434 by phosphorylation.
Ascorbate is linked to the complex of ORFID:SA0318 + ORFID:SA0320 + SA0319 [ulaB] (relation type not given).

Genes:
ptsI (SA0935): phosphoenolpyruvate-protein phosphatase [K08483; EC 2.7.3.9]
ptsH (SA0934): phophocarrier protein HPR [K02784]
glcA (SA0183): ORFID:SA0183; PTS enzyme II (EC 2.7.1.69), glucose-specific, factor IIA homologue [K20118; EC 2.7.1.199]
ptsG (SA2326): PTS system, glucose-specific IIABC component [K20118; EC 2.7.1.199]
SA1255: PTS system, glucose-specific enzyme II, [K02777; EC 2.7.1.-]
ptaA (SA1547): PTS system, N-acetylglucosamine-specific IIABC component [K02804; EC 2.7.1.193]
ORFID:SA0233 (SA0233): PTS enzyme (EC 2.7.1.69), maltose- and glucose-specific, factor II homologue [K02791; EC 2.7.1.199, 2.7.1.208]
ORFID:SA0186 (SA0186): hypothetical protein, similar to sucrose phosphotransferase enzyme II [K02810; EC 2.7.1.211]
scrA (SA2167): PTS system, sucrose-specific IIBC component [K02810; EC 2.7.1.211]
glvC (SA2114): PTS system, arbutin-like IIBC component [K02750; EC 2.7.1.208, 2.7.1.-]
treP (SA0432): PTS enzyme II, phosphoenolpyruvate-dependent, trehalose-specific [K02819; EC 2.7.1.201]
ORFID:SA2434 (SA2434): fructose phosphotransferase system enzyme fruA homolog [K25814; EC 2.7.1.191]
mtlA (SA1962): PTS system, mannitol specific IIA component [K02798; EC 2.7.1.197]
mtlF (SA1960): PTS system, mannitol specific IIBC component [K02800; EC 2.7.1.197]
lacF (SA1993): PTS system, lactose-specific IIA component [K02786; EC 2.7.1.207]
lacE (SA1992): PTS system, lactose-specific IIBC component [K02788; EC 2.7.1.207]
ORFID:SA0236 (SA0236): hypothetical protein, similar to PTS fructose-specific enzyme IIBC component [K02773; EC 2.7.1.200]
ORFID:SA0237 (SA0237): hypothetical protein, similar to PTS, galactitol-specific IIB component [K02774; EC 2.7.1.200]
gatC (SA0238): probable PTS galactitol-specific enzyme IIC component [K02775]
ORFID:SA0320 (SA0320): hypothetical protein, similar to PTS fructose-specific enzyme IIBC component [K02821; EC 2.7.1.194]
SA0319: conserved hypothetical protein [K02822; EC 2.7.1.194]
ORFID:SA0318 (SA0318): hypothetical protein, similar to transport protein SgaT [K03475]
fruA (SA0655): fructose specific permease [K02770; EC 2.7.1.202]
fruB (SA0654): fructose 1-phosphate kinase [K00882; EC 2.7.1.56]

The pathway described above: Phosphotransferase system (PTS) - Staphylococcus aureus subsp. aureus N315 (MRSA/VSSA)
KEGG pathway sau02060
Class: Environmental Information Processing > Membrane transport

The phosphoenolpyruvate (PEP)-dependent phosphotransferase system (PTS) is a major mechanism used by bacteria for uptake of carbohydrates, particularly hexoses, hexitols, and disaccharides, where the source of energy is from PEP. The PTS consists of two general components, enzyme I (EI) and histidine phosphocarrier protein (HPr), and of membrane-bound sugar specific permeases (enzymes II). Each enzyme II (EII) complex consists of one or two hydrophobic integral membrane domains (domains C and D) and two hydrophilic domains (domains A and B). EII complexes may exist as distinct proteins or as a single multidomain protein. The PTS catalyzes the uptake of carbohydrates and their conversion into their respective phosphoesters during transport. There are four successive phosphoryl transfers in the PTS. Initial autophosphorylation of EI, using PEP as a substrate, is followed by transfer of the phosphoryl group from EI to HPr. EIIA catalyzes the self-phosphoryl transfer from HPr after which the phosphoryl group is transferred to histidine or cysteine residues of EIIB. The sugar is transported through the membrane-bound EIIC and is phosphorylated by the appropriate sugar-specific EIIB.
